EMBL GEMs Pseudomonas stutzeri CGMCC 1 1803: Glyoxylate Metabolism
Organism: Pseudomonas stutzeri CGMCC 1 1803
3 reactions and 2 genes.
The model file names no subsystems; reactions are grouped by the subsystem or pathway that their identifiers have in BiGG, VMH, KEGG or MetaCyc, so a group may be only a fragment of its pathway.

reaction | equation | compartment | EC | gene rule | PMID
GLXCL: Glyoxalate carboligase | 2 Glyoxylate + H+ → 2-Hydroxy-3-oxopropanoate + CO2 | cytosol | 4.1.1.47 | WP_013983706.1 | -
GLYCLTDx: Glycolate dehydrogenase (NAD) | Glyoxylate + H+ + Nicotinamide adenine dinucleotide - reduced → Glycolate + Nicotinamide adenine dinucleotide | cytosol | 1.1.1.79 | WP_013982371.1 | -
GLYCLTDy: Glycolate dehydrogenase (NADP) | Glyoxylate + H+ + Nicotinamide adenine dinucleotide phosphate - reduced → Glycolate + Nicotinamide adenine dinucleotide phosphate | cytosol | 1.1.1.79 | WP_013982371.1 | -

Genes: WP_013983706.1, WP_013982371.1